Glycosphingolipid biosynthesis - ganglio series in an organism or community that the file does not name
Subsystem of BR_RA_Cellulose (itsamit/BovineGut), a genome-scale metabolic model of an organism or community that the file does not name. It holds 3 reactions and 11 genes.
The model file names no subsystems; reactions are grouped by the subsystem or pathway that their identifiers have in BiGG, VMH, KEGG or MetaCyc, so a group may be only a fragment of its pathway.

1. D Galactosyl N acetyl D galactosaminyl N acetylneuraminyl D galactosyl D glucosylceramide galactohydrolase, EC 3.2.1.23
   H2O + GM1 ⇌ Galactose + GM2  (c0br)
   Genes: fig|6666666.1104739.peg.1291 or fig|6666666.1104739.peg.1735 or fig|6666666.1104739.peg.1436 or fig|6666666.1104739.peg.1930

2. CMP N acetylneuraminate alpha N acetylneuraminyl 2 3 beta D galactoside alpha 2 8 N acetylneuraminyltransferase, EC 2.4.99.8
   CMP-N-acetylneuraminate + GM3 ⇌ GD3 + CMP + H+  (c0ra)
   Genes: fig|6666666.1104744.peg.2126

3. D Galactosyl N acetyl D galactosaminyl N acetylneuraminyl D galactosyl D glucosylceramide galactohydrolase, EC 3.2.1.23
   H2O + GM1 ⇌ Galactose + GM2  (c0ra)
   Genes: fig|6666666.1104744.peg.3015 or fig|6666666.1104744.peg.1139 or fig|6666666.1104744.peg.1811 or fig|6666666.1104744.peg.224 or fig|6666666.1104744.peg.2919 or fig|6666666.1104744.peg.3674